Lactobacillus casei strain W14 (Tjmoutinho/Lactobacillus): Lysine biosynthesis
Organism: Lacticaseibacillus casei
8 reactions and 6 genes.
The model file names no subsystems; reactions are grouped by the subsystem or pathway that their identifiers have in BiGG, VMH, KEGG or MetaCyc, so a group may be only a fragment of its pathway.

reaction | equation | compartment | EC | gene rule | PMID
Acetyl-L,L-diaminopimelate aminotransferase | 2-Oxoglutarate + N-acetyl-LL-2,6-diaminopimelate <=> L-Glutamate + L-2-Acetamido-6-oxopimelate | cytosol | 2.6.1.- | 1582__SBML_DOTVSBML_DOT__peg_._2664 or 1582__SBML_DOTVSBML_DOT__peg_._576 | -
Acetyl-CoA:L-2,3,4,5-tetrahydrodipicolinate N2-acetyltransferase | H2O + Acetyl-CoA + tetrahydrodipicolinate <=> CoA + L-2-Acetamido-6-oxopimelate | cytosol | 2.3.1.89 | 1582__SBML_DOTVSBML_DOT__peg_._2335 | -
N6-Acetyl-LL-2,6-diaminoheptanedioate amidohydrolase | H2O + N-acetyl-LL-2,6-diaminopimelate <=> Acetate + LL-2,6-Diaminopimelate | cytosol | 3.5.1.47 | 1582__SBML_DOTVSBML_DOT__peg_._2336 | -
LL-2,6-Diaminoheptanedioate 2-epimerase | LL-2,6-Diaminopimelate <=> meso-2,6-Diaminopimelate | cytosol | 5.1.1.7 | 1582__SBML_DOTVSBML_DOT__peg_._2332 | -
meso-2,6-diaminoheptanedioate carboxy-lyase (L-lysine-forming) | H+ + meso-2,6-Diaminopimelate <=> CO2 + L-Lysine | cytosol | 4.1.1.20 | 1582__SBML_DOTVSBML_DOT__peg_._2334 | -
UDP-N-acetylmuramoyl-L-alanyl-D-glutamate:(L)-meso-2,6-diaminoheptanedioate gamma-ligase (ADP-forming) | ATP + meso-2,6-Diaminopimelate + UDP-N-acetylmuramoyl-L-alanyl-D-glutamate => ADP + Phosphate + H+ + UDP-N-acetylmuramoyl-L-alanyl-D-gamma-glutamyl-meso-2-6-diaminopimelate | cytosol | 6.3.2.13 | - | -
UDP-N-acetylmuramoyl-L-alanyl-D-glutamyl-meso-2,6-diaminoheptanedioate:D-alanyl-D-alanine ligase(ADP-forming) | ATP + Ala-Ala + UDP-N-acetylmuramoyl-L-alanyl-D-gamma-glutamyl-meso-2-6-diaminopimelate => ADP + Phosphate + H+ + UDP-N-acetylmuramoyl-L-alanyl-D-glutamyl-6-carboxy-L-lysyl-D-alanyl- D-alanine | cytosol | 6.3.2.10, 6.3.2.15 | - | -
rxn03012 | L-2-Amino-6-oxopimelate => H2O + H+ + tetrahydrodipicolinate | cytosol | 3.5.99.- | - | -

Genes: 1582__SBML_DOTVSBML_DOT__peg_._2664, 1582__SBML_DOTVSBML_DOT__peg_._576, 1582__SBML_DOTVSBML_DOT__peg_._2335, 1582__SBML_DOTVSBML_DOT__peg_._2332, 1582__SBML_DOTVSBML_DOT__peg_._2336, 1582__SBML_DOTVSBML_DOT__peg_._2334